Isoprenoid Biosynthesis in Streptomyces coelicolor A3(2)
Subsystem of Streptomyces_coelicolor_A3(2)_SEED_model (yw595/SEED), a genome-scale metabolic model of Streptomyces coelicolor A3(2). It holds 3 reactions and 3 genes.

1. MECDPDH
   NADH + H+ + 2-C-methyl-D-erythritol2-4-cyclodiphosphate => H2O + NAD + 1-Hydroxy-2-methyl-2-butenyl 4-diphosphate  (cytosol)
   Genes: (peg.5645) or (peg.6704)

2. 1-hydroxy-2-methyl-2-(E)-butenyl 4-diphosphate reductase (ipdp), EC 1.17.1.2
   NADH + H+ + 1-Hydroxy-2-methyl-2-butenyl 4-diphosphate => H2O + NAD + Isopentenyldiphosphate  (cytosol)
   Genes: peg.5013

3. 1-hydroxy-2-methyl-2-(E)-butenyl 4-diphosphate reductase (dmpp), EC 1.17.1.2
   NADH + H+ + 1-Hydroxy-2-methyl-2-butenyl 4-diphosphate => H2O + NAD + DMAPP  (cytosol)
   Genes: peg.5013